Reactions with no subsystem in Komagataella phaffii GS115 (part 127 of 129)
Subsystem of modelPP_PHO (edkerk/pcSecYeastSpecies), a genome-scale metabolic model of Komagataella phaffii GS115. It holds 18092 reactions and 849 genes.

18008. r_PAS_chr3_0722_peptide_translation
   606 H2O + 303 ATP + 303 GTP + 5 L-Tyrosyl-tRNA(Tyr) + 4 L-Alanyl-tRNA(Ala) + 9 L-Arginyl-tRNA(Arg) + 5 L-Asparaginyl-tRNA(Asn) + 4 L-Cysteinyl-tRNA(Cys) + 7 L-Glutaminyl-tRNA(Gln) + 11 Glycyl-tRNA(Gly) + 4 L-Histidyl-tRNA(His) + 11 L-Isoleucyl-tRNA(Ile) + 13 L-Leucyl-tRNA(Leu) + 24 L-Lysine-tRNA (Lys) + 4 L-Methionyl-tRNA (Met) + 3 L-Phenylalanyl-tRNA(Phe) + 3 L-Prolyl-tRNA(Pro) + 7 L-Seryl-tRNA(Ser) + 12 L-Threonyl-tRNA(Thr) + 7 L-Valyl-tRNA(Val) + 11 L-Aspartyl-tRNA(Asp) + 7 L-Glutamyl-tRNA(Glu) => 606 H+ + 606 Phosphate + 303 ADP + 303 GDP + 5 tRNA(Tyr) + 4 tRNA(Ala) + 9 tRNA(Arg) + 5 tRNA(Asn) + 4 tRNA(Cys) + 7 tRNA(Gln) + 11 tRNA(Gly) + 4 tRNA(His) + 11 tRNA(Ile) + 13 tRNA(Leu) + 24 tRNA(Lys) + 4 tRNA(Met) + 3 tRNA(Phe) + 3 tRNA(Pro) + 7 tRNA(Ser) + 12 tRNA(Thr) + 7 tRNA(Val) + 11 tRNA(Asp) + 7 tRNA (Glu) + PAS_chr3_0722_peptide  (cytoplasm)

18009. r_PAS_chr3_0738_peptide_translation
   3050 H2O + 1525 ATP + 1525 GTP + 7 L-Tyrosyl-tRNA(Tyr) + 43 L-Alanyl-tRNA(Ala) + 42 L-Arginyl-tRNA(Arg) + 31 L-Asparaginyl-tRNA(Asn) + L-Cysteinyl-tRNA(Cys) + 31 L-Glutaminyl-tRNA(Gln) + 46 Glycyl-tRNA(Gly) + 11 L-Histidyl-tRNA(His) + 59 L-Isoleucyl-tRNA(Ile) + 63 L-Leucyl-tRNA(Leu) + 79 L-Lysine-tRNA (Lys) + 16 L-Methionyl-tRNA (Met) + 23 L-Phenylalanyl-tRNA(Phe) + 31 L-Prolyl-tRNA(Pro) + 46 L-Seryl-tRNA(Ser) + 44 L-Threonyl-tRNA(Thr) + 3 L-Tryptophanyl-tRNA(Trp) + 51 L-Valyl-tRNA(Val) + 56 L-Aspartyl-tRNA(Asp) + 79 L-Glutamyl-tRNA(Glu) => 3050 H+ + 3050 Phosphate + 1525 ADP + 1525 GDP + 7 tRNA(Tyr) + 43 tRNA(Ala) + 42 tRNA(Arg) + 31 tRNA(Asn) + tRNA(Cys) + 31 tRNA(Gln) + 46 tRNA(Gly) + 11 tRNA(His) + 59 tRNA(Ile) + 63 tRNA(Leu) + 79 tRNA(Lys) + 16 tRNA(Met) + 23 tRNA(Phe) + 31 tRNA(Pro) + 46 tRNA(Ser) + 44 tRNA(Thr) + 3 tRNA(Trp) + 51 tRNA(Val) + 56 tRNA(Asp) + 79 tRNA (Glu) + PAS_chr3_0738_peptide  (cytoplasm)

18010. r_PAS_chr3_0748_peptide_translation
   870 H2O + 435 ATP + 435 GTP + 11 L-Tyrosyl-tRNA(Tyr) + 21 L-Alanyl-tRNA(Ala) + 6 L-Arginyl-tRNA(Arg) + 11 L-Asparaginyl-tRNA(Asn) + 5 L-Cysteinyl-tRNA(Cys) + 6 L-Glutaminyl-tRNA(Gln) + 22 Glycyl-tRNA(Gly) + 5 L-Histidyl-tRNA(His) + 18 L-Isoleucyl-tRNA(Ile) + 12 L-Leucyl-tRNA(Leu) + 14 L-Lysine-tRNA (Lys) + 5 L-Methionyl-tRNA (Met) + 6 L-Phenylalanyl-tRNA(Phe) + 4 L-Prolyl-tRNA(Pro) + 15 L-Seryl-tRNA(Ser) + 16 L-Threonyl-tRNA(Thr) + 2 L-Tryptophanyl-tRNA(Trp) + 16 L-Valyl-tRNA(Val) + 12 L-Aspartyl-tRNA(Asp) + 10 L-Glutamyl-tRNA(Glu) => 870 H+ + 870 Phosphate + 435 ADP + 435 GDP + 11 tRNA(Tyr) + 21 tRNA(Ala) + 6 tRNA(Arg) + 11 tRNA(Asn) + 5 tRNA(Cys) + 6 tRNA(Gln) + 22 tRNA(Gly) + 5 tRNA(His) + 18 tRNA(Ile) + 12 tRNA(Leu) + 14 tRNA(Lys) + 5 tRNA(Met) + 6 tRNA(Phe) + 4 tRNA(Pro) + 15 tRNA(Ser) + 16 tRNA(Thr) + 2 tRNA(Trp) + 16 tRNA(Val) + 12 tRNA(Asp) + 10 tRNA (Glu) + PAS_chr3_0748_peptide  (cytoplasm)

18011. r_PAS_chr3_0757_peptide_translation
   2254 H2O + 1127 ATP + 1127 GTP + 30 L-Tyrosyl-tRNA(Tyr) + 31 L-Alanyl-tRNA(Ala) + 17 L-Arginyl-tRNA(Arg) + 29 L-Asparaginyl-tRNA(Asn) + 5 L-Cysteinyl-tRNA(Cys) + 22 L-Glutaminyl-tRNA(Gln) + 16 Glycyl-tRNA(Gly) + 13 L-Histidyl-tRNA(His) + 32 L-Isoleucyl-tRNA(Ile) + 84 L-Leucyl-tRNA(Leu) + 49 L-Lysine-tRNA (Lys) + 9 L-Methionyl-tRNA (Met) + 31 L-Phenylalanyl-tRNA(Phe) + 22 L-Prolyl-tRNA(Pro) + 39 L-Seryl-tRNA(Ser) + 34 L-Threonyl-tRNA(Thr) + 7 L-Tryptophanyl-tRNA(Trp) + 19 L-Valyl-tRNA(Val) + 31 L-Aspartyl-tRNA(Asp) + 43 L-Glutamyl-tRNA(Glu) => 2254 H+ + 2254 Phosphate + 1127 ADP + 1127 GDP + 30 tRNA(Tyr) + 31 tRNA(Ala) + 17 tRNA(Arg) + 29 tRNA(Asn) + 5 tRNA(Cys) + 22 tRNA(Gln) + 16 tRNA(Gly) + 13 tRNA(His) + 32 tRNA(Ile) + 84 tRNA(Leu) + 49 tRNA(Lys) + 9 tRNA(Met) + 31 tRNA(Phe) + 22 tRNA(Pro) + 39 tRNA(Ser) + 34 tRNA(Thr) + 7 tRNA(Trp) + 19 tRNA(Val) + 31 tRNA(Asp) + 43 tRNA (Glu) + PAS_chr3_0757_peptide  (cytoplasm)

18012. r_PAS_chr3_0762_peptide_translation
   890 H2O + 445 ATP + 445 GTP + 5 L-Tyrosyl-tRNA(Tyr) + 24 L-Alanyl-tRNA(Ala) + 17 L-Arginyl-tRNA(Arg) + 11 L-Asparaginyl-tRNA(Asn) + 2 L-Cysteinyl-tRNA(Cys) + 10 L-Glutaminyl-tRNA(Gln) + 9 Glycyl-tRNA(Gly) + 3 L-Histidyl-tRNA(His) + 18 L-Isoleucyl-tRNA(Ile) + 17 L-Leucyl-tRNA(Leu) + 16 L-Lysine-tRNA (Lys) + 4 L-Methionyl-tRNA (Met) + 5 L-Phenylalanyl-tRNA(Phe) + 6 L-Prolyl-tRNA(Pro) + 15 L-Seryl-tRNA(Ser) + 11 L-Threonyl-tRNA(Thr) + L-Tryptophanyl-tRNA(Trp) + 21 L-Valyl-tRNA(Val) + 10 L-Aspartyl-tRNA(Asp) + 17 L-Glutamyl-tRNA(Glu) => 890 H+ + 890 Phosphate + 445 ADP + 445 GDP + 5 tRNA(Tyr) + 24 tRNA(Ala) + 17 tRNA(Arg) + 11 tRNA(Asn) + 2 tRNA(Cys) + 10 tRNA(Gln) + 9 tRNA(Gly) + 3 tRNA(His) + 18 tRNA(Ile) + 17 tRNA(Leu) + 16 tRNA(Lys) + 4 tRNA(Met) + 5 tRNA(Phe) + 6 tRNA(Pro) + 15 tRNA(Ser) + 11 tRNA(Thr) + tRNA(Trp) + 21 tRNA(Val) + 10 tRNA(Asp) + 17 tRNA (Glu) + PAS_chr3_0762_peptide  (cytoplasm)

18013. r_PAS_chr3_0776_peptide_translation
   8442 H2O + 4221 ATP + 4221 GTP + 89 L-Tyrosyl-tRNA(Tyr) + 88 L-Alanyl-tRNA(Ala) + 61 L-Arginyl-tRNA(Arg) + 125 L-Asparaginyl-tRNA(Asn) + 25 L-Cysteinyl-tRNA(Cys) + 74 L-Glutaminyl-tRNA(Gln) + 72 Glycyl-tRNA(Gly) + 53 L-Histidyl-tRNA(His) + 168 L-Isoleucyl-tRNA(Ile) + 263 L-Leucyl-tRNA(Leu) + 155 L-Lysine-tRNA (Lys) + 33 L-Methionyl-tRNA (Met) + 114 L-Phenylalanyl-tRNA(Phe) + 85 L-Prolyl-tRNA(Pro) + 205 L-Seryl-tRNA(Ser) + 106 L-Threonyl-tRNA(Thr) + 20 L-Tryptophanyl-tRNA(Trp) + 114 L-Valyl-tRNA(Val) + 123 L-Aspartyl-tRNA(Asp) + 137 L-Glutamyl-tRNA(Glu) => 8442 H+ + 8442 Phosphate + 4221 ADP + 4221 GDP + 89 tRNA(Tyr) + 88 tRNA(Ala) + 61 tRNA(Arg) + 125 tRNA(Asn) + 25 tRNA(Cys) + 74 tRNA(Gln) + 72 tRNA(Gly) + 53 tRNA(His) + 168 tRNA(Ile) + 263 tRNA(Leu) + 155 tRNA(Lys) + 33 tRNA(Met) + 114 tRNA(Phe) + 85 tRNA(Pro) + 205 tRNA(Ser) + 106 tRNA(Thr) + 20 tRNA(Trp) + 114 tRNA(Val) + 123 tRNA(Asp) + 137 tRNA (Glu) + PAS_chr3_0776_peptide  (cytoplasm)

18014. r_PAS_chr3_0782_peptide_translation
   3178 H2O + 1589 ATP + 1589 GTP + 16 L-Tyrosyl-tRNA(Tyr) + 53 L-Alanyl-tRNA(Ala) + 32 L-Arginyl-tRNA(Arg) + 45 L-Asparaginyl-tRNA(Asn) + 11 L-Cysteinyl-tRNA(Cys) + 22 L-Glutaminyl-tRNA(Gln) + 56 Glycyl-tRNA(Gly) + 19 L-Histidyl-tRNA(His) + 54 L-Isoleucyl-tRNA(Ile) + 83 L-Leucyl-tRNA(Leu) + 50 L-Lysine-tRNA (Lys) + 7 L-Methionyl-tRNA (Met) + 35 L-Phenylalanyl-tRNA(Phe) + 19 L-Prolyl-tRNA(Pro) + 48 L-Seryl-tRNA(Ser) + 65 L-Threonyl-tRNA(Thr) + 16 L-Tryptophanyl-tRNA(Trp) + 61 L-Valyl-tRNA(Val) + 49 L-Aspartyl-tRNA(Asp) + 53 L-Glutamyl-tRNA(Glu) => 3178 H+ + 3178 Phosphate + 1589 ADP + 1589 GDP + 16 tRNA(Tyr) + 53 tRNA(Ala) + 32 tRNA(Arg) + 45 tRNA(Asn) + 11 tRNA(Cys) + 22 tRNA(Gln) + 56 tRNA(Gly) + 19 tRNA(His) + 54 tRNA(Ile) + 83 tRNA(Leu) + 50 tRNA(Lys) + 7 tRNA(Met) + 35 tRNA(Phe) + 19 tRNA(Pro) + 48 tRNA(Ser) + 65 tRNA(Thr) + 16 tRNA(Trp) + 61 tRNA(Val) + 49 tRNA(Asp) + 53 tRNA (Glu) + PAS_chr3_0782_peptide  (cytoplasm)

18015. r_PAS_chr3_0785_peptide_translation
   750 H2O + 375 ATP + 375 GTP + 3 L-Tyrosyl-tRNA(Tyr) + 11 L-Alanyl-tRNA(Ala) + 13 L-Arginyl-tRNA(Arg) + 18 L-Asparaginyl-tRNA(Asn) + 13 L-Glutaminyl-tRNA(Gln) + 9 Glycyl-tRNA(Gly) + L-Histidyl-tRNA(His) + 10 L-Isoleucyl-tRNA(Ile) + 10 L-Leucyl-tRNA(Leu) + 23 L-Lysine-tRNA (Lys) + 6 L-Methionyl-tRNA (Met) + 4 L-Phenylalanyl-tRNA(Phe) + 2 L-Prolyl-tRNA(Pro) + 22 L-Seryl-tRNA(Ser) + 9 L-Threonyl-tRNA(Thr) + L-Tryptophanyl-tRNA(Trp) + 8 L-Valyl-tRNA(Val) + 14 L-Aspartyl-tRNA(Asp) + 10 L-Glutamyl-tRNA(Glu) => 750 H+ + 750 Phosphate + 375 ADP + 375 GDP + 3 tRNA(Tyr) + 11 tRNA(Ala) + 13 tRNA(Arg) + 18 tRNA(Asn) + 13 tRNA(Gln) + 9 tRNA(Gly) + tRNA(His) + 10 tRNA(Ile) + 10 tRNA(Leu) + 23 tRNA(Lys) + 6 tRNA(Met) + 4 tRNA(Phe) + 2 tRNA(Pro) + 22 tRNA(Ser) + 9 tRNA(Thr) + tRNA(Trp) + 8 tRNA(Val) + 14 tRNA(Asp) + 10 tRNA (Glu) + PAS_chr3_0785_peptide  (cytoplasm)

18016. r_PAS_chr3_0818_peptide_translation
   2182 H2O + 1091 ATP + 1091 GTP + 11 L-Tyrosyl-tRNA(Tyr) + 29 L-Alanyl-tRNA(Ala) + 28 L-Arginyl-tRNA(Arg) + 21 L-Asparaginyl-tRNA(Asn) + 4 L-Cysteinyl-tRNA(Cys) + 22 L-Glutaminyl-tRNA(Gln) + 33 Glycyl-tRNA(Gly) + 12 L-Histidyl-tRNA(His) + 43 L-Isoleucyl-tRNA(Ile) + 49 L-Leucyl-tRNA(Leu) + 55 L-Lysine-tRNA (Lys) + 9 L-Methionyl-tRNA (Met) + 21 L-Phenylalanyl-tRNA(Phe) + 22 L-Prolyl-tRNA(Pro) + 41 L-Seryl-tRNA(Ser) + 31 L-Threonyl-tRNA(Thr) + 2 L-Tryptophanyl-tRNA(Trp) + 40 L-Valyl-tRNA(Val) + 29 L-Aspartyl-tRNA(Asp) + 43 L-Glutamyl-tRNA(Glu) => 2182 H+ + 2182 Phosphate + 1091 ADP + 1091 GDP + 11 tRNA(Tyr) + 29 tRNA(Ala) + 28 tRNA(Arg) + 21 tRNA(Asn) + 4 tRNA(Cys) + 22 tRNA(Gln) + 33 tRNA(Gly) + 12 tRNA(His) + 43 tRNA(Ile) + 49 tRNA(Leu) + 55 tRNA(Lys) + 9 tRNA(Met) + 21 tRNA(Phe) + 22 tRNA(Pro) + 41 tRNA(Ser) + 31 tRNA(Thr) + 2 tRNA(Trp) + 40 tRNA(Val) + 29 tRNA(Asp) + 43 tRNA (Glu) + PAS_chr3_0818_peptide  (cytoplasm)

18017. r_PAS_chr3_0846_peptide_translation
   3982 H2O + 1991 ATP + 1991 GTP + 58 L-Tyrosyl-tRNA(Tyr) + 48 L-Alanyl-tRNA(Ala) + 57 L-Arginyl-tRNA(Arg) + 52 L-Asparaginyl-tRNA(Asn) + 5 L-Cysteinyl-tRNA(Cys) + 52 L-Glutaminyl-tRNA(Gln) + 75 Glycyl-tRNA(Gly) + 28 L-Histidyl-tRNA(His) + 56 L-Isoleucyl-tRNA(Ile) + 80 L-Leucyl-tRNA(Leu) + 71 L-Lysine-tRNA (Lys) + 22 L-Methionyl-tRNA (Met) + 34 L-Phenylalanyl-tRNA(Phe) + 54 L-Prolyl-tRNA(Pro) + 71 L-Seryl-tRNA(Ser) + 39 L-Threonyl-tRNA(Thr) + 12 L-Tryptophanyl-tRNA(Trp) + 46 L-Valyl-tRNA(Val) + 59 L-Aspartyl-tRNA(Asp) + 76 L-Glutamyl-tRNA(Glu) => 3982 H+ + 3982 Phosphate + 1991 ADP + 1991 GDP + 58 tRNA(Tyr) + 48 tRNA(Ala) + 57 tRNA(Arg) + 52 tRNA(Asn) + 5 tRNA(Cys) + 52 tRNA(Gln) + 75 tRNA(Gly) + 28 tRNA(His) + 56 tRNA(Ile) + 80 tRNA(Leu) + 71 tRNA(Lys) + 22 tRNA(Met) + 34 tRNA(Phe) + 54 tRNA(Pro) + 71 tRNA(Ser) + 39 tRNA(Thr) + 12 tRNA(Trp) + 46 tRNA(Val) + 59 tRNA(Asp) + 76 tRNA (Glu) + PAS_chr3_0846_peptide  (cytoplasm)

18018. r_PAS_chr3_0898_peptide_translation
   3666 H2O + 1833 ATP + 1833 GTP + 29 L-Tyrosyl-tRNA(Tyr) + 54 L-Alanyl-tRNA(Ala) + 26 L-Arginyl-tRNA(Arg) + 40 L-Asparaginyl-tRNA(Asn) + 7 L-Cysteinyl-tRNA(Cys) + 35 L-Glutaminyl-tRNA(Gln) + 48 Glycyl-tRNA(Gly) + 16 L-Histidyl-tRNA(His) + 54 L-Isoleucyl-tRNA(Ile) + 127 L-Leucyl-tRNA(Leu) + 59 L-Lysine-tRNA (Lys) + 22 L-Methionyl-tRNA (Met) + 25 L-Phenylalanyl-tRNA(Phe) + 28 L-Prolyl-tRNA(Pro) + 84 L-Seryl-tRNA(Ser) + 51 L-Threonyl-tRNA(Thr) + 7 L-Tryptophanyl-tRNA(Trp) + 59 L-Valyl-tRNA(Val) + 58 L-Aspartyl-tRNA(Asp) + 87 L-Glutamyl-tRNA(Glu) => 3666 H+ + 3666 Phosphate + 1833 ADP + 1833 GDP + 29 tRNA(Tyr) + 54 tRNA(Ala) + 26 tRNA(Arg) + 40 tRNA(Asn) + 7 tRNA(Cys) + 35 tRNA(Gln) + 48 tRNA(Gly) + 16 tRNA(His) + 54 tRNA(Ile) + 127 tRNA(Leu) + 59 tRNA(Lys) + 22 tRNA(Met) + 25 tRNA(Phe) + 28 tRNA(Pro) + 84 tRNA(Ser) + 51 tRNA(Thr) + 7 tRNA(Trp) + 59 tRNA(Val) + 58 tRNA(Asp) + 87 tRNA (Glu) + PAS_chr3_0898_peptide  (cytoplasm)

18019. r_PAS_chr3_0903_peptide_translation
   1562 H2O + 781 ATP + 781 GTP + 5 L-Tyrosyl-tRNA(Tyr) + 21 L-Alanyl-tRNA(Ala) + 25 L-Arginyl-tRNA(Arg) + 12 L-Asparaginyl-tRNA(Asn) + 20 L-Glutaminyl-tRNA(Gln) + 17 Glycyl-tRNA(Gly) + 5 L-Histidyl-tRNA(His) + 17 L-Isoleucyl-tRNA(Ile) + 34 L-Leucyl-tRNA(Leu) + 53 L-Lysine-tRNA (Lys) + 9 L-Methionyl-tRNA (Met) + 5 L-Phenylalanyl-tRNA(Phe) + 22 L-Prolyl-tRNA(Pro) + 25 L-Seryl-tRNA(Ser) + 16 L-Threonyl-tRNA(Thr) + 4 L-Tryptophanyl-tRNA(Trp) + 25 L-Valyl-tRNA(Val) + 24 L-Aspartyl-tRNA(Asp) + 51 L-Glutamyl-tRNA(Glu) => 1562 H+ + 1562 Phosphate + 781 ADP + 781 GDP + 5 tRNA(Tyr) + 21 tRNA(Ala) + 25 tRNA(Arg) + 12 tRNA(Asn) + 20 tRNA(Gln) + 17 tRNA(Gly) + 5 tRNA(His) + 17 tRNA(Ile) + 34 tRNA(Leu) + 53 tRNA(Lys) + 9 tRNA(Met) + 5 tRNA(Phe) + 22 tRNA(Pro) + 25 tRNA(Ser) + 16 tRNA(Thr) + 4 tRNA(Trp) + 25 tRNA(Val) + 24 tRNA(Asp) + 51 tRNA (Glu) + PAS_chr3_0903_peptide  (cytoplasm)

18020. r_PAS_chr3_0991_peptide_translation
   1282 H2O + 641 ATP + 641 GTP + 9 L-Tyrosyl-tRNA(Tyr) + 7 L-Alanyl-tRNA(Ala) + 16 L-Arginyl-tRNA(Arg) + 18 L-Asparaginyl-tRNA(Asn) + 13 L-Glutaminyl-tRNA(Gln) + 14 Glycyl-tRNA(Gly) + 7 L-Histidyl-tRNA(His) + 14 L-Isoleucyl-tRNA(Ile) + 33 L-Leucyl-tRNA(Leu) + 41 L-Lysine-tRNA (Lys) + 7 L-Methionyl-tRNA (Met) + 15 L-Phenylalanyl-tRNA(Phe) + 19 L-Prolyl-tRNA(Pro) + 24 L-Seryl-tRNA(Ser) + 12 L-Threonyl-tRNA(Thr) + L-Tryptophanyl-tRNA(Trp) + 27 L-Valyl-tRNA(Val) + 23 L-Aspartyl-tRNA(Asp) + 20 L-Glutamyl-tRNA(Glu) => 1282 H+ + 1282 Phosphate + 641 ADP + 641 GDP + 9 tRNA(Tyr) + 7 tRNA(Ala) + 16 tRNA(Arg) + 18 tRNA(Asn) + 13 tRNA(Gln) + 14 tRNA(Gly) + 7 tRNA(His) + 14 tRNA(Ile) + 33 tRNA(Leu) + 41 tRNA(Lys) + 7 tRNA(Met) + 15 tRNA(Phe) + 19 tRNA(Pro) + 24 tRNA(Ser) + 12 tRNA(Thr) + tRNA(Trp) + 27 tRNA(Val) + 23 tRNA(Asp) + 20 tRNA (Glu) + PAS_chr3_0991_peptide  (cytoplasm)

18021. r_PAS_chr3_1036_peptide_translation
   2346 H2O + 1173 ATP + 1173 GTP + 14 L-Tyrosyl-tRNA(Tyr) + 28 L-Alanyl-tRNA(Ala) + 43 L-Arginyl-tRNA(Arg) + 37 L-Asparaginyl-tRNA(Asn) + 3 L-Cysteinyl-tRNA(Cys) + 19 L-Glutaminyl-tRNA(Gln) + 30 Glycyl-tRNA(Gly) + 10 L-Histidyl-tRNA(His) + 19 L-Isoleucyl-tRNA(Ile) + 46 L-Leucyl-tRNA(Leu) + 57 L-Lysine-tRNA (Lys) + 6 L-Methionyl-tRNA (Met) + 23 L-Phenylalanyl-tRNA(Phe) + 13 L-Prolyl-tRNA(Pro) + 66 L-Seryl-tRNA(Ser) + 27 L-Threonyl-tRNA(Thr) + 4 L-Tryptophanyl-tRNA(Trp) + 32 L-Valyl-tRNA(Val) + 68 L-Aspartyl-tRNA(Asp) + 41 L-Glutamyl-tRNA(Glu) => 2346 H+ + 2346 Phosphate + 1173 ADP + 1173 GDP + 14 tRNA(Tyr) + 28 tRNA(Ala) + 43 tRNA(Arg) + 37 tRNA(Asn) + 3 tRNA(Cys) + 19 tRNA(Gln) + 30 tRNA(Gly) + 10 tRNA(His) + 19 tRNA(Ile) + 46 tRNA(Leu) + 57 tRNA(Lys) + 6 tRNA(Met) + 23 tRNA(Phe) + 13 tRNA(Pro) + 66 tRNA(Ser) + 27 tRNA(Thr) + 4 tRNA(Trp) + 32 tRNA(Val) + 68 tRNA(Asp) + 41 tRNA (Glu) + PAS_chr3_1036_peptide  (cytoplasm)

18022. r_PAS_chr3_1041_peptide_translation
   510 H2O + 255 ATP + 255 GTP + 2 L-Tyrosyl-tRNA(Tyr) + 13 L-Alanyl-tRNA(Ala) + 5 L-Arginyl-tRNA(Arg) + 7 L-Asparaginyl-tRNA(Asn) + 2 L-Cysteinyl-tRNA(Cys) + 7 L-Glutaminyl-tRNA(Gln) + 4 Glycyl-tRNA(Gly) + L-Histidyl-tRNA(His) + 11 L-Isoleucyl-tRNA(Ile) + 15 L-Leucyl-tRNA(Leu) + 8 L-Lysine-tRNA (Lys) + 3 L-Methionyl-tRNA (Met) + 3 L-Phenylalanyl-tRNA(Phe) + 8 L-Prolyl-tRNA(Pro) + 9 L-Seryl-tRNA(Ser) + 8 L-Threonyl-tRNA(Thr) + 9 L-Valyl-tRNA(Val) + 6 L-Aspartyl-tRNA(Asp) + 6 L-Glutamyl-tRNA(Glu) => 510 H+ + 510 Phosphate + 255 ADP + 255 GDP + 2 tRNA(Tyr) + 13 tRNA(Ala) + 5 tRNA(Arg) + 7 tRNA(Asn) + 2 tRNA(Cys) + 7 tRNA(Gln) + 4 tRNA(Gly) + tRNA(His) + 11 tRNA(Ile) + 15 tRNA(Leu) + 8 tRNA(Lys) + 3 tRNA(Met) + 3 tRNA(Phe) + 8 tRNA(Pro) + 9 tRNA(Ser) + 8 tRNA(Thr) + 9 tRNA(Val) + 6 tRNA(Asp) + 6 tRNA (Glu) + PAS_chr3_1041_peptide  (cytoplasm)

18023. r_PAS_chr3_1057_peptide_translation
   534 H2O + 267 ATP + 267 GTP + 5 L-Tyrosyl-tRNA(Tyr) + 10 L-Alanyl-tRNA(Ala) + 14 L-Arginyl-tRNA(Arg) + 6 L-Asparaginyl-tRNA(Asn) + L-Cysteinyl-tRNA(Cys) + 5 L-Glutaminyl-tRNA(Gln) + 8 Glycyl-tRNA(Gly) + 7 L-Histidyl-tRNA(His) + 7 L-Isoleucyl-tRNA(Ile) + 9 L-Leucyl-tRNA(Leu) + 16 L-Lysine-tRNA (Lys) + 3 L-Methionyl-tRNA (Met) + 3 L-Phenylalanyl-tRNA(Phe) + 4 L-Prolyl-tRNA(Pro) + 9 L-Seryl-tRNA(Ser) + 6 L-Threonyl-tRNA(Thr) + L-Tryptophanyl-tRNA(Trp) + 9 L-Valyl-tRNA(Val) + 4 L-Aspartyl-tRNA(Asp) + 6 L-Glutamyl-tRNA(Glu) => 534 H+ + 534 Phosphate + 267 ADP + 267 GDP + 5 tRNA(Tyr) + 10 tRNA(Ala) + 14 tRNA(Arg) + 6 tRNA(Asn) + tRNA(Cys) + 5 tRNA(Gln) + 8 tRNA(Gly) + 7 tRNA(His) + 7 tRNA(Ile) + 9 tRNA(Leu) + 16 tRNA(Lys) + 3 tRNA(Met) + 3 tRNA(Phe) + 4 tRNA(Pro) + 9 tRNA(Ser) + 6 tRNA(Thr) + tRNA(Trp) + 9 tRNA(Val) + 4 tRNA(Asp) + 6 tRNA (Glu) + PAS_chr3_1057_peptide  (cytoplasm)

18024. r_PAS_chr3_1069_peptide_translation
   1746 H2O + 873 ATP + 873 GTP + 17 L-Tyrosyl-tRNA(Tyr) + 27 L-Alanyl-tRNA(Ala) + 16 L-Arginyl-tRNA(Arg) + 21 L-Asparaginyl-tRNA(Asn) + 4 L-Cysteinyl-tRNA(Cys) + 22 L-Glutaminyl-tRNA(Gln) + 10 Glycyl-tRNA(Gly) + 6 L-Histidyl-tRNA(His) + 32 L-Isoleucyl-tRNA(Ile) + 63 L-Leucyl-tRNA(Leu) + 40 L-Lysine-tRNA (Lys) + 10 L-Methionyl-tRNA (Met) + 16 L-Phenylalanyl-tRNA(Phe) + 7 L-Prolyl-tRNA(Pro) + 47 L-Seryl-tRNA(Ser) + 13 L-Threonyl-tRNA(Thr) + 2 L-Tryptophanyl-tRNA(Trp) + 21 L-Valyl-tRNA(Val) + 26 L-Aspartyl-tRNA(Asp) + 36 L-Glutamyl-tRNA(Glu) => 1746 H+ + 1746 Phosphate + 873 ADP + 873 GDP + 17 tRNA(Tyr) + 27 tRNA(Ala) + 16 tRNA(Arg) + 21 tRNA(Asn) + 4 tRNA(Cys) + 22 tRNA(Gln) + 10 tRNA(Gly) + 6 tRNA(His) + 32 tRNA(Ile) + 63 tRNA(Leu) + 40 tRNA(Lys) + 10 tRNA(Met) + 16 tRNA(Phe) + 7 tRNA(Pro) + 47 tRNA(Ser) + 13 tRNA(Thr) + 2 tRNA(Trp) + 21 tRNA(Val) + 26 tRNA(Asp) + 36 tRNA (Glu) + PAS_chr3_1069_peptide  (cytoplasm)

18025. r_PAS_chr3_1083_peptide_translation
   1074 H2O + 537 ATP + 537 GTP + 3 L-Tyrosyl-tRNA(Tyr) + 17 L-Alanyl-tRNA(Ala) + 13 L-Arginyl-tRNA(Arg) + 14 L-Asparaginyl-tRNA(Asn) + 10 L-Glutaminyl-tRNA(Gln) + 20 Glycyl-tRNA(Gly) + 10 L-Histidyl-tRNA(His) + 17 L-Isoleucyl-tRNA(Ile) + 26 L-Leucyl-tRNA(Leu) + 16 L-Lysine-tRNA (Lys) + 8 L-Methionyl-tRNA (Met) + 13 L-Phenylalanyl-tRNA(Phe) + 10 L-Prolyl-tRNA(Pro) + 20 L-Seryl-tRNA(Ser) + 14 L-Threonyl-tRNA(Thr) + 13 L-Valyl-tRNA(Val) + 22 L-Aspartyl-tRNA(Asp) + 22 L-Glutamyl-tRNA(Glu) => 1074 H+ + 1074 Phosphate + 537 ADP + 537 GDP + 3 tRNA(Tyr) + 17 tRNA(Ala) + 13 tRNA(Arg) + 14 tRNA(Asn) + 10 tRNA(Gln) + 20 tRNA(Gly) + 10 tRNA(His) + 17 tRNA(Ile) + 26 tRNA(Leu) + 16 tRNA(Lys) + 8 tRNA(Met) + 13 tRNA(Phe) + 10 tRNA(Pro) + 20 tRNA(Ser) + 14 tRNA(Thr) + 13 tRNA(Val) + 22 tRNA(Asp) + 22 tRNA (Glu) + PAS_chr3_1083_peptide  (cytoplasm)

18026. r_PAS_chr3_1103_peptide_translation
   1022 H2O + 511 ATP + 511 GTP + 7 L-Tyrosyl-tRNA(Tyr) + 17 L-Alanyl-tRNA(Ala) + 27 L-Arginyl-tRNA(Arg) + 15 L-Asparaginyl-tRNA(Asn) + 10 L-Glutaminyl-tRNA(Gln) + 11 Glycyl-tRNA(Gly) + 4 L-Histidyl-tRNA(His) + 12 L-Isoleucyl-tRNA(Ile) + 15 L-Leucyl-tRNA(Leu) + 34 L-Lysine-tRNA (Lys) + 3 L-Methionyl-tRNA (Met) + 7 L-Phenylalanyl-tRNA(Phe) + 5 L-Prolyl-tRNA(Pro) + 16 L-Seryl-tRNA(Ser) + 12 L-Threonyl-tRNA(Thr) + L-Tryptophanyl-tRNA(Trp) + 12 L-Valyl-tRNA(Val) + 15 L-Aspartyl-tRNA(Asp) + 32 L-Glutamyl-tRNA(Glu) => 1022 H+ + 1022 Phosphate + 511 ADP + 511 GDP + 7 tRNA(Tyr) + 17 tRNA(Ala) + 27 tRNA(Arg) + 15 tRNA(Asn) + 10 tRNA(Gln) + 11 tRNA(Gly) + 4 tRNA(His) + 12 tRNA(Ile) + 15 tRNA(Leu) + 34 tRNA(Lys) + 3 tRNA(Met) + 7 tRNA(Phe) + 5 tRNA(Pro) + 16 tRNA(Ser) + 12 tRNA(Thr) + tRNA(Trp) + 12 tRNA(Val) + 15 tRNA(Asp) + 32 tRNA (Glu) + PAS_chr3_1103_peptide  (cytoplasm)

18027. r_PAS_chr3_1118_peptide_translation
   2890 H2O + 1445 ATP + 1445 GTP + 20 L-Tyrosyl-tRNA(Tyr) + 33 L-Alanyl-tRNA(Ala) + 45 L-Arginyl-tRNA(Arg) + 34 L-Asparaginyl-tRNA(Asn) + 9 L-Cysteinyl-tRNA(Cys) + 31 L-Glutaminyl-tRNA(Gln) + 36 Glycyl-tRNA(Gly) + 16 L-Histidyl-tRNA(His) + 35 L-Isoleucyl-tRNA(Ile) + 86 L-Leucyl-tRNA(Leu) + 58 L-Lysine-tRNA (Lys) + 13 L-Methionyl-tRNA (Met) + 22 L-Phenylalanyl-tRNA(Phe) + 35 L-Prolyl-tRNA(Pro) + 56 L-Seryl-tRNA(Ser) + 50 L-Threonyl-tRNA(Thr) + 3 L-Tryptophanyl-tRNA(Trp) + 49 L-Valyl-tRNA(Val) + 44 L-Aspartyl-tRNA(Asp) + 47 L-Glutamyl-tRNA(Glu) => 2890 H+ + 2890 Phosphate + 1445 ADP + 1445 GDP + 20 tRNA(Tyr) + 33 tRNA(Ala) + 45 tRNA(Arg) + 34 tRNA(Asn) + 9 tRNA(Cys) + 31 tRNA(Gln) + 36 tRNA(Gly) + 16 tRNA(His) + 35 tRNA(Ile) + 86 tRNA(Leu) + 58 tRNA(Lys) + 13 tRNA(Met) + 22 tRNA(Phe) + 35 tRNA(Pro) + 56 tRNA(Ser) + 50 tRNA(Thr) + 3 tRNA(Trp) + 49 tRNA(Val) + 44 tRNA(Asp) + 47 tRNA (Glu) + PAS_chr3_1118_peptide  (cytoplasm)

18028. r_PAS_chr3_1129_peptide_translation
   1026 H2O + 513 ATP + 513 GTP + 9 L-Tyrosyl-tRNA(Tyr) + 19 L-Alanyl-tRNA(Ala) + 11 L-Arginyl-tRNA(Arg) + 3 L-Asparaginyl-tRNA(Asn) + 3 L-Cysteinyl-tRNA(Cys) + 12 L-Glutaminyl-tRNA(Gln) + 20 Glycyl-tRNA(Gly) + 5 L-Histidyl-tRNA(His) + 14 L-Isoleucyl-tRNA(Ile) + 27 L-Leucyl-tRNA(Leu) + 14 L-Lysine-tRNA (Lys) + 7 L-Methionyl-tRNA (Met) + 8 L-Phenylalanyl-tRNA(Phe) + 6 L-Prolyl-tRNA(Pro) + 28 L-Seryl-tRNA(Ser) + 13 L-Threonyl-tRNA(Thr) + 15 L-Valyl-tRNA(Val) + 16 L-Aspartyl-tRNA(Asp) + 26 L-Glutamyl-tRNA(Glu) => 1026 H+ + 1026 Phosphate + 513 ADP + 513 GDP + 9 tRNA(Tyr) + 19 tRNA(Ala) + 11 tRNA(Arg) + 3 tRNA(Asn) + 3 tRNA(Cys) + 12 tRNA(Gln) + 20 tRNA(Gly) + 5 tRNA(His) + 14 tRNA(Ile) + 27 tRNA(Leu) + 14 tRNA(Lys) + 7 tRNA(Met) + 8 tRNA(Phe) + 6 tRNA(Pro) + 28 tRNA(Ser) + 13 tRNA(Thr) + 15 tRNA(Val) + 16 tRNA(Asp) + 26 tRNA (Glu) + PAS_chr3_1129_peptide  (cytoplasm)

18029. r_PAS_chr3_1176_peptide_translation
   1698 H2O + 849 ATP + 849 GTP + 15 L-Tyrosyl-tRNA(Tyr) + 27 L-Alanyl-tRNA(Ala) + 20 L-Arginyl-tRNA(Arg) + 11 L-Asparaginyl-tRNA(Asn) + 24 L-Glutaminyl-tRNA(Gln) + 22 Glycyl-tRNA(Gly) + 2 L-Histidyl-tRNA(His) + 18 L-Isoleucyl-tRNA(Ile) + 34 L-Leucyl-tRNA(Leu) + 49 L-Lysine-tRNA (Lys) + 8 L-Methionyl-tRNA (Met) + 18 L-Phenylalanyl-tRNA(Phe) + 16 L-Prolyl-tRNA(Pro) + 32 L-Seryl-tRNA(Ser) + 7 L-Threonyl-tRNA(Thr) + 3 L-Tryptophanyl-tRNA(Trp) + 12 L-Valyl-tRNA(Val) + 56 L-Aspartyl-tRNA(Asp) + 50 L-Glutamyl-tRNA(Glu) => 1698 H+ + 1698 Phosphate + 849 ADP + 849 GDP + 15 tRNA(Tyr) + 27 tRNA(Ala) + 20 tRNA(Arg) + 11 tRNA(Asn) + 24 tRNA(Gln) + 22 tRNA(Gly) + 2 tRNA(His) + 18 tRNA(Ile) + 34 tRNA(Leu) + 49 tRNA(Lys) + 8 tRNA(Met) + 18 tRNA(Phe) + 16 tRNA(Pro) + 32 tRNA(Ser) + 7 tRNA(Thr) + 3 tRNA(Trp) + 12 tRNA(Val) + 56 tRNA(Asp) + 50 tRNA (Glu) + PAS_chr3_1176_peptide  (cytoplasm)

18030. r_PAS_chr3_1200_peptide_translation
   582 H2O + 291 ATP + 291 GTP + L-Tyrosyl-tRNA(Tyr) + 14 L-Alanyl-tRNA(Ala) + 6 L-Arginyl-tRNA(Arg) + 3 L-Asparaginyl-tRNA(Asn) + 5 L-Cysteinyl-tRNA(Cys) + 5 L-Glutaminyl-tRNA(Gln) + 8 Glycyl-tRNA(Gly) + 2 L-Histidyl-tRNA(His) + 8 L-Isoleucyl-tRNA(Ile) + 15 L-Leucyl-tRNA(Leu) + 9 L-Lysine-tRNA (Lys) + 2 L-Methionyl-tRNA (Met) + L-Phenylalanyl-tRNA(Phe) + 2 L-Prolyl-tRNA(Pro) + 14 L-Seryl-tRNA(Ser) + 3 L-Threonyl-tRNA(Thr) + 2 L-Tryptophanyl-tRNA(Trp) + 18 L-Valyl-tRNA(Val) + 10 L-Aspartyl-tRNA(Asp) + 17 L-Glutamyl-tRNA(Glu) => 582 H+ + 582 Phosphate + 291 ADP + 291 GDP + tRNA(Tyr) + 14 tRNA(Ala) + 6 tRNA(Arg) + 3 tRNA(Asn) + 5 tRNA(Cys) + 5 tRNA(Gln) + 8 tRNA(Gly) + 2 tRNA(His) + 8 tRNA(Ile) + 15 tRNA(Leu) + 9 tRNA(Lys) + 2 tRNA(Met) + tRNA(Phe) + 2 tRNA(Pro) + 14 tRNA(Ser) + 3 tRNA(Thr) + 2 tRNA(Trp) + 18 tRNA(Val) + 10 tRNA(Asp) + 17 tRNA (Glu) + PAS_chr3_1200_peptide  (cytoplasm)

18031. r_PAS_chr4_0030_peptide_translation
   2790 H2O + 1395 ATP + 1395 GTP + 13 L-Tyrosyl-tRNA(Tyr) + 36 L-Alanyl-tRNA(Ala) + 38 L-Arginyl-tRNA(Arg) + 24 L-Asparaginyl-tRNA(Asn) + 7 L-Cysteinyl-tRNA(Cys) + 19 L-Glutaminyl-tRNA(Gln) + 53 Glycyl-tRNA(Gly) + 19 L-Histidyl-tRNA(His) + 37 L-Isoleucyl-tRNA(Ile) + 71 L-Leucyl-tRNA(Leu) + 56 L-Lysine-tRNA (Lys) + 13 L-Methionyl-tRNA (Met) + 29 L-Phenylalanyl-tRNA(Phe) + 29 L-Prolyl-tRNA(Pro) + 58 L-Seryl-tRNA(Ser) + 60 L-Threonyl-tRNA(Thr) + 4 L-Tryptophanyl-tRNA(Trp) + 43 L-Valyl-tRNA(Val) + 42 L-Aspartyl-tRNA(Asp) + 46 L-Glutamyl-tRNA(Glu) => 2790 H+ + 2790 Phosphate + 1395 ADP + 1395 GDP + 13 tRNA(Tyr) + 36 tRNA(Ala) + 38 tRNA(Arg) + 24 tRNA(Asn) + 7 tRNA(Cys) + 19 tRNA(Gln) + 53 tRNA(Gly) + 19 tRNA(His) + 37 tRNA(Ile) + 71 tRNA(Leu) + 56 tRNA(Lys) + 13 tRNA(Met) + 29 tRNA(Phe) + 29 tRNA(Pro) + 58 tRNA(Ser) + 60 tRNA(Thr) + 4 tRNA(Trp) + 43 tRNA(Val) + 42 tRNA(Asp) + 46 tRNA (Glu) + PAS_chr4_0030_peptide  (cytoplasm)

18032. r_PAS_chr4_0041_peptide_translation
   522 H2O + 261 ATP + 261 GTP + 9 L-Tyrosyl-tRNA(Tyr) + 5 L-Alanyl-tRNA(Ala) + 5 L-Arginyl-tRNA(Arg) + 6 L-Asparaginyl-tRNA(Asn) + 5 L-Glutaminyl-tRNA(Gln) + 7 Glycyl-tRNA(Gly) + 2 L-Histidyl-tRNA(His) + 12 L-Isoleucyl-tRNA(Ile) + 8 L-Leucyl-tRNA(Leu) + 13 L-Lysine-tRNA (Lys) + 2 L-Methionyl-tRNA (Met) + 7 L-Phenylalanyl-tRNA(Phe) + 4 L-Prolyl-tRNA(Pro) + 8 L-Seryl-tRNA(Ser) + 10 L-Threonyl-tRNA(Thr) + L-Tryptophanyl-tRNA(Trp) + 6 L-Valyl-tRNA(Val) + 8 L-Aspartyl-tRNA(Asp) + 12 L-Glutamyl-tRNA(Glu) => 522 H+ + 522 Phosphate + 261 ADP + 261 GDP + 9 tRNA(Tyr) + 5 tRNA(Ala) + 5 tRNA(Arg) + 6 tRNA(Asn) + 5 tRNA(Gln) + 7 tRNA(Gly) + 2 tRNA(His) + 12 tRNA(Ile) + 8 tRNA(Leu) + 13 tRNA(Lys) + 2 tRNA(Met) + 7 tRNA(Phe) + 4 tRNA(Pro) + 8 tRNA(Ser) + 10 tRNA(Thr) + tRNA(Trp) + 6 tRNA(Val) + 8 tRNA(Asp) + 12 tRNA (Glu) + PAS_chr4_0041_peptide  (cytoplasm)

18033. r_PAS_chr4_0066_peptide_translation
   1006 H2O + 503 ATP + 503 GTP + 12 L-Tyrosyl-tRNA(Tyr) + 27 L-Alanyl-tRNA(Ala) + 13 L-Arginyl-tRNA(Arg) + 7 L-Asparaginyl-tRNA(Asn) + L-Cysteinyl-tRNA(Cys) + 9 L-Glutaminyl-tRNA(Gln) + 15 Glycyl-tRNA(Gly) + 2 L-Histidyl-tRNA(His) + 18 L-Isoleucyl-tRNA(Ile) + 19 L-Leucyl-tRNA(Leu) + 18 L-Lysine-tRNA (Lys) + 9 L-Methionyl-tRNA (Met) + 11 L-Phenylalanyl-tRNA(Phe) + 9 L-Prolyl-tRNA(Pro) + 20 L-Seryl-tRNA(Ser) + 12 L-Threonyl-tRNA(Thr) + L-Tryptophanyl-tRNA(Trp) + 15 L-Valyl-tRNA(Val) + 15 L-Aspartyl-tRNA(Asp) + 18 L-Glutamyl-tRNA(Glu) => 1006 H+ + 1006 Phosphate + 503 ADP + 503 GDP + 12 tRNA(Tyr) + 27 tRNA(Ala) + 13 tRNA(Arg) + 7 tRNA(Asn) + tRNA(Cys) + 9 tRNA(Gln) + 15 tRNA(Gly) + 2 tRNA(His) + 18 tRNA(Ile) + 19 tRNA(Leu) + 18 tRNA(Lys) + 9 tRNA(Met) + 11 tRNA(Phe) + 9 tRNA(Pro) + 20 tRNA(Ser) + 12 tRNA(Thr) + tRNA(Trp) + 15 tRNA(Val) + 15 tRNA(Asp) + 18 tRNA (Glu) + PAS_chr4_0066_peptide  (cytoplasm)

18034. r_PAS_chr4_0082_peptide_translation
   1710 H2O + 855 ATP + 855 GTP + 7 L-Tyrosyl-tRNA(Tyr) + 27 L-Alanyl-tRNA(Ala) + 10 L-Arginyl-tRNA(Arg) + 20 L-Asparaginyl-tRNA(Asn) + 3 L-Cysteinyl-tRNA(Cys) + 16 L-Glutaminyl-tRNA(Gln) + 36 Glycyl-tRNA(Gly) + 9 L-Histidyl-tRNA(His) + 33 L-Isoleucyl-tRNA(Ile) + 32 L-Leucyl-tRNA(Leu) + 15 L-Lysine-tRNA (Lys) + 6 L-Methionyl-tRNA (Met) + 19 L-Phenylalanyl-tRNA(Phe) + 15 L-Prolyl-tRNA(Pro) + 32 L-Seryl-tRNA(Ser) + 33 L-Threonyl-tRNA(Thr) + 9 L-Tryptophanyl-tRNA(Trp) + 34 L-Valyl-tRNA(Val) + 36 L-Aspartyl-tRNA(Asp) + 35 L-Glutamyl-tRNA(Glu) => 1710 H+ + 1710 Phosphate + 855 ADP + 855 GDP + 7 tRNA(Tyr) + 27 tRNA(Ala) + 10 tRNA(Arg) + 20 tRNA(Asn) + 3 tRNA(Cys) + 16 tRNA(Gln) + 36 tRNA(Gly) + 9 tRNA(His) + 33 tRNA(Ile) + 32 tRNA(Leu) + 15 tRNA(Lys) + 6 tRNA(Met) + 19 tRNA(Phe) + 15 tRNA(Pro) + 32 tRNA(Ser) + 33 tRNA(Thr) + 9 tRNA(Trp) + 34 tRNA(Val) + 36 tRNA(Asp) + 35 tRNA (Glu) + PAS_chr4_0082_peptide  (cytoplasm)

18035. r_PAS_chr4_0094_peptide_translation
   950 H2O + 475 ATP + 475 GTP + 6 L-Tyrosyl-tRNA(Tyr) + 20 L-Alanyl-tRNA(Ala) + 24 L-Arginyl-tRNA(Arg) + 7 L-Asparaginyl-tRNA(Asn) + 3 L-Cysteinyl-tRNA(Cys) + 13 L-Glutaminyl-tRNA(Gln) + 16 Glycyl-tRNA(Gly) + 4 L-Histidyl-tRNA(His) + 15 L-Isoleucyl-tRNA(Ile) + 17 L-Leucyl-tRNA(Leu) + 30 L-Lysine-tRNA (Lys) + 5 L-Methionyl-tRNA (Met) + 8 L-Phenylalanyl-tRNA(Phe) + 8 L-Prolyl-tRNA(Pro) + 9 L-Seryl-tRNA(Ser) + 8 L-Threonyl-tRNA(Thr) + 14 L-Valyl-tRNA(Val) + 11 L-Aspartyl-tRNA(Asp) + 19 L-Glutamyl-tRNA(Glu) => 950 H+ + 950 Phosphate + 475 ADP + 475 GDP + 6 tRNA(Tyr) + 20 tRNA(Ala) + 24 tRNA(Arg) + 7 tRNA(Asn) + 3 tRNA(Cys) + 13 tRNA(Gln) + 16 tRNA(Gly) + 4 tRNA(His) + 15 tRNA(Ile) + 17 tRNA(Leu) + 30 tRNA(Lys) + 5 tRNA(Met) + 8 tRNA(Phe) + 8 tRNA(Pro) + 9 tRNA(Ser) + 8 tRNA(Thr) + 14 tRNA(Val) + 11 tRNA(Asp) + 19 tRNA (Glu) + PAS_chr4_0094_peptide  (cytoplasm)

18036. r_PAS_chr4_0105_peptide_translation
   2546 H2O + 1273 ATP + 1273 GTP + 20 L-Tyrosyl-tRNA(Tyr) + 42 L-Alanyl-tRNA(Ala) + 53 L-Arginyl-tRNA(Arg) + 28 L-Asparaginyl-tRNA(Asn) + 7 L-Cysteinyl-tRNA(Cys) + 23 L-Glutaminyl-tRNA(Gln) + 28 Glycyl-tRNA(Gly) + 15 L-Histidyl-tRNA(His) + 38 L-Isoleucyl-tRNA(Ile) + 54 L-Leucyl-tRNA(Leu) + 55 L-Lysine-tRNA (Lys) + 22 L-Methionyl-tRNA (Met) + 19 L-Phenylalanyl-tRNA(Phe) + 24 L-Prolyl-tRNA(Pro) + 41 L-Seryl-tRNA(Ser) + 31 L-Threonyl-tRNA(Thr) + 3 L-Tryptophanyl-tRNA(Trp) + 41 L-Valyl-tRNA(Val) + 49 L-Aspartyl-tRNA(Asp) + 43 L-Glutamyl-tRNA(Glu) => 2546 H+ + 2546 Phosphate + 1273 ADP + 1273 GDP + 20 tRNA(Tyr) + 42 tRNA(Ala) + 53 tRNA(Arg) + 28 tRNA(Asn) + 7 tRNA(Cys) + 23 tRNA(Gln) + 28 tRNA(Gly) + 15 tRNA(His) + 38 tRNA(Ile) + 54 tRNA(Leu) + 55 tRNA(Lys) + 22 tRNA(Met) + 19 tRNA(Phe) + 24 tRNA(Pro) + 41 tRNA(Ser) + 31 tRNA(Thr) + 3 tRNA(Trp) + 41 tRNA(Val) + 49 tRNA(Asp) + 43 tRNA (Glu) + PAS_chr4_0105_peptide  (cytoplasm)

18037. r_PAS_chr4_0107_peptide_translation
   1022 H2O + 511 ATP + 511 GTP + 5 L-Tyrosyl-tRNA(Tyr) + 23 L-Alanyl-tRNA(Ala) + 24 L-Arginyl-tRNA(Arg) + 12 L-Asparaginyl-tRNA(Asn) + 8 L-Glutaminyl-tRNA(Gln) + 36 Glycyl-tRNA(Gly) + 8 L-Histidyl-tRNA(His) + 21 L-Isoleucyl-tRNA(Ile) + 16 L-Leucyl-tRNA(Leu) + 21 L-Lysine-tRNA (Lys) + 3 L-Methionyl-tRNA (Met) + 5 L-Phenylalanyl-tRNA(Phe) + 11 L-Prolyl-tRNA(Pro) + 13 L-Seryl-tRNA(Ser) + 14 L-Threonyl-tRNA(Thr) + L-Tryptophanyl-tRNA(Trp) + 17 L-Valyl-tRNA(Val) + 8 L-Aspartyl-tRNA(Asp) + 9 L-Glutamyl-tRNA(Glu) => 1022 H+ + 1022 Phosphate + 511 ADP + 511 GDP + 5 tRNA(Tyr) + 23 tRNA(Ala) + 24 tRNA(Arg) + 12 tRNA(Asn) + 8 tRNA(Gln) + 36 tRNA(Gly) + 8 tRNA(His) + 21 tRNA(Ile) + 16 tRNA(Leu) + 21 tRNA(Lys) + 3 tRNA(Met) + 5 tRNA(Phe) + 11 tRNA(Pro) + 13 tRNA(Ser) + 14 tRNA(Thr) + tRNA(Trp) + 17 tRNA(Val) + 8 tRNA(Asp) + 9 tRNA (Glu) + PAS_chr4_0107_peptide  (cytoplasm)

18038. r_PAS_chr4_0131_peptide_translation
   674 H2O + 337 ATP + 337 GTP + 4 L-Tyrosyl-tRNA(Tyr) + 14 L-Alanyl-tRNA(Ala) + 10 L-Arginyl-tRNA(Arg) + 5 L-Asparaginyl-tRNA(Asn) + 4 L-Glutaminyl-tRNA(Gln) + 10 Glycyl-tRNA(Gly) + 4 L-Histidyl-tRNA(His) + 6 L-Isoleucyl-tRNA(Ile) + 20 L-Leucyl-tRNA(Leu) + 15 L-Lysine-tRNA (Lys) + 3 L-Methionyl-tRNA (Met) + 8 L-Phenylalanyl-tRNA(Phe) + 9 L-Prolyl-tRNA(Pro) + 11 L-Seryl-tRNA(Ser) + 7 L-Threonyl-tRNA(Thr) + 14 L-Valyl-tRNA(Val) + 11 L-Aspartyl-tRNA(Asp) + 13 L-Glutamyl-tRNA(Glu) => 674 H+ + 674 Phosphate + 337 ADP + 337 GDP + 4 tRNA(Tyr) + 14 tRNA(Ala) + 10 tRNA(Arg) + 5 tRNA(Asn) + 4 tRNA(Gln) + 10 tRNA(Gly) + 4 tRNA(His) + 6 tRNA(Ile) + 20 tRNA(Leu) + 15 tRNA(Lys) + 3 tRNA(Met) + 8 tRNA(Phe) + 9 tRNA(Pro) + 11 tRNA(Ser) + 7 tRNA(Thr) + 14 tRNA(Val) + 11 tRNA(Asp) + 13 tRNA (Glu) + PAS_chr4_0131_peptide  (cytoplasm)

18039. r_PAS_chr4_0139_peptide_translation
   1558 H2O + 779 ATP + 779 GTP + 11 L-Tyrosyl-tRNA(Tyr) + 30 L-Alanyl-tRNA(Ala) + 30 L-Arginyl-tRNA(Arg) + 10 L-Asparaginyl-tRNA(Asn) + 2 L-Cysteinyl-tRNA(Cys) + 10 L-Glutaminyl-tRNA(Gln) + 29 Glycyl-tRNA(Gly) + 15 L-Histidyl-tRNA(His) + 18 L-Isoleucyl-tRNA(Ile) + 21 L-Leucyl-tRNA(Leu) + 41 L-Lysine-tRNA (Lys) + 7 L-Methionyl-tRNA (Met) + 15 L-Phenylalanyl-tRNA(Phe) + 16 L-Prolyl-tRNA(Pro) + 25 L-Seryl-tRNA(Ser) + 30 L-Threonyl-tRNA(Thr) + 7 L-Tryptophanyl-tRNA(Trp) + 36 L-Valyl-tRNA(Val) + 18 L-Aspartyl-tRNA(Asp) + 18 L-Glutamyl-tRNA(Glu) => 1558 H+ + 1558 Phosphate + 779 ADP + 779 GDP + 11 tRNA(Tyr) + 30 tRNA(Ala) + 30 tRNA(Arg) + 10 tRNA(Asn) + 2 tRNA(Cys) + 10 tRNA(Gln) + 29 tRNA(Gly) + 15 tRNA(His) + 18 tRNA(Ile) + 21 tRNA(Leu) + 41 tRNA(Lys) + 7 tRNA(Met) + 15 tRNA(Phe) + 16 tRNA(Pro) + 25 tRNA(Ser) + 30 tRNA(Thr) + 7 tRNA(Trp) + 36 tRNA(Val) + 18 tRNA(Asp) + 18 tRNA (Glu) + PAS_chr4_0139_peptide  (cytoplasm)

18040. r_PAS_chr4_0180_peptide_translation
   474 H2O + 237 ATP + 237 GTP + 3 L-Tyrosyl-tRNA(Tyr) + 7 L-Alanyl-tRNA(Ala) + 10 L-Arginyl-tRNA(Arg) + 5 L-Asparaginyl-tRNA(Asn) + L-Glutaminyl-tRNA(Gln) + 6 Glycyl-tRNA(Gly) + 2 L-Histidyl-tRNA(His) + 5 L-Isoleucyl-tRNA(Ile) + 9 L-Leucyl-tRNA(Leu) + 15 L-Lysine-tRNA (Lys) + 5 L-Methionyl-tRNA (Met) + 5 L-Phenylalanyl-tRNA(Phe) + 5 L-Prolyl-tRNA(Pro) + 3 L-Seryl-tRNA(Ser) + 5 L-Threonyl-tRNA(Thr) + L-Tryptophanyl-tRNA(Trp) + 13 L-Valyl-tRNA(Val) + 7 L-Aspartyl-tRNA(Asp) + 11 L-Glutamyl-tRNA(Glu) => 474 H+ + 474 Phosphate + 237 ADP + 237 GDP + 3 tRNA(Tyr) + 7 tRNA(Ala) + 10 tRNA(Arg) + 5 tRNA(Asn) + tRNA(Gln) + 6 tRNA(Gly) + 2 tRNA(His) + 5 tRNA(Ile) + 9 tRNA(Leu) + 15 tRNA(Lys) + 5 tRNA(Met) + 5 tRNA(Phe) + 5 tRNA(Pro) + 3 tRNA(Ser) + 5 tRNA(Thr) + tRNA(Trp) + 13 tRNA(Val) + 7 tRNA(Asp) + 11 tRNA (Glu) + PAS_chr4_0180_peptide  (cytoplasm)

18041. r_PAS_chr4_0185_peptide_translation
   1454 H2O + 727 ATP + 727 GTP + 6 L-Tyrosyl-tRNA(Tyr) + 29 L-Alanyl-tRNA(Ala) + 22 L-Arginyl-tRNA(Arg) + 13 L-Asparaginyl-tRNA(Asn) + 8 L-Glutaminyl-tRNA(Gln) + 39 Glycyl-tRNA(Gly) + 3 L-Histidyl-tRNA(His) + 7 L-Isoleucyl-tRNA(Ile) + 12 L-Leucyl-tRNA(Leu) + 31 L-Lysine-tRNA (Lys) + 6 L-Methionyl-tRNA (Met) + 14 L-Phenylalanyl-tRNA(Phe) + 13 L-Prolyl-tRNA(Pro) + 64 L-Seryl-tRNA(Ser) + 12 L-Threonyl-tRNA(Thr) + 2 L-Tryptophanyl-tRNA(Trp) + 14 L-Valyl-tRNA(Val) + 18 L-Aspartyl-tRNA(Asp) + 50 L-Glutamyl-tRNA(Glu) => 1454 H+ + 1454 Phosphate + 727 ADP + 727 GDP + 6 tRNA(Tyr) + 29 tRNA(Ala) + 22 tRNA(Arg) + 13 tRNA(Asn) + 8 tRNA(Gln) + 39 tRNA(Gly) + 3 tRNA(His) + 7 tRNA(Ile) + 12 tRNA(Leu) + 31 tRNA(Lys) + 6 tRNA(Met) + 14 tRNA(Phe) + 13 tRNA(Pro) + 64 tRNA(Ser) + 12 tRNA(Thr) + 2 tRNA(Trp) + 14 tRNA(Val) + 18 tRNA(Asp) + 50 tRNA (Glu) + PAS_chr4_0185_peptide  (cytoplasm)

18042. r_PAS_chr4_0201_peptide_translation
   2154 H2O + 1077 ATP + 1077 GTP + 21 L-Tyrosyl-tRNA(Tyr) + 40 L-Alanyl-tRNA(Ala) + 41 L-Arginyl-tRNA(Arg) + 28 L-Asparaginyl-tRNA(Asn) + 7 L-Cysteinyl-tRNA(Cys) + 21 L-Glutaminyl-tRNA(Gln) + 73 Glycyl-tRNA(Gly) + 7 L-Histidyl-tRNA(His) + 28 L-Isoleucyl-tRNA(Ile) + 35 L-Leucyl-tRNA(Leu) + 28 L-Lysine-tRNA (Lys) + 14 L-Methionyl-tRNA (Met) + 19 L-Phenylalanyl-tRNA(Phe) + 25 L-Prolyl-tRNA(Pro) + 26 L-Seryl-tRNA(Ser) + 27 L-Threonyl-tRNA(Thr) + 6 L-Tryptophanyl-tRNA(Trp) + 31 L-Valyl-tRNA(Val) + 35 L-Aspartyl-tRNA(Asp) + 26 L-Glutamyl-tRNA(Glu) => 2154 H+ + 2154 Phosphate + 1077 ADP + 1077 GDP + 21 tRNA(Tyr) + 40 tRNA(Ala) + 41 tRNA(Arg) + 28 tRNA(Asn) + 7 tRNA(Cys) + 21 tRNA(Gln) + 73 tRNA(Gly) + 7 tRNA(His) + 28 tRNA(Ile) + 35 tRNA(Leu) + 28 tRNA(Lys) + 14 tRNA(Met) + 19 tRNA(Phe) + 25 tRNA(Pro) + 26 tRNA(Ser) + 27 tRNA(Thr) + 6 tRNA(Trp) + 31 tRNA(Val) + 35 tRNA(Asp) + 26 tRNA (Glu) + PAS_chr4_0201_peptide  (cytoplasm)

18043. r_PAS_chr4_0208_peptide_translation
   802 H2O + 401 ATP + 401 GTP + 8 L-Tyrosyl-tRNA(Tyr) + 19 L-Alanyl-tRNA(Ala) + 19 L-Arginyl-tRNA(Arg) + 6 L-Asparaginyl-tRNA(Asn) + L-Cysteinyl-tRNA(Cys) + 5 L-Glutaminyl-tRNA(Gln) + 15 Glycyl-tRNA(Gly) + 5 L-Histidyl-tRNA(His) + 6 L-Isoleucyl-tRNA(Ile) + 17 L-Leucyl-tRNA(Leu) + 23 L-Lysine-tRNA (Lys) + 4 L-Methionyl-tRNA (Met) + 10 L-Phenylalanyl-tRNA(Phe) + 7 L-Prolyl-tRNA(Pro) + 10 L-Seryl-tRNA(Ser) + 8 L-Threonyl-tRNA(Thr) + L-Tryptophanyl-tRNA(Trp) + 16 L-Valyl-tRNA(Val) + 5 L-Aspartyl-tRNA(Asp) + 15 L-Glutamyl-tRNA(Glu) => 802 H+ + 802 Phosphate + 401 ADP + 401 GDP + 8 tRNA(Tyr) + 19 tRNA(Ala) + 19 tRNA(Arg) + 6 tRNA(Asn) + tRNA(Cys) + 5 tRNA(Gln) + 15 tRNA(Gly) + 5 tRNA(His) + 6 tRNA(Ile) + 17 tRNA(Leu) + 23 tRNA(Lys) + 4 tRNA(Met) + 10 tRNA(Phe) + 7 tRNA(Pro) + 10 tRNA(Ser) + 8 tRNA(Thr) + tRNA(Trp) + 16 tRNA(Val) + 5 tRNA(Asp) + 15 tRNA (Glu) + PAS_chr4_0208_peptide  (cytoplasm)

18044. r_PAS_chr4_0211_peptide_translation
   758 H2O + 379 ATP + 379 GTP + 3 L-Tyrosyl-tRNA(Tyr) + 8 L-Alanyl-tRNA(Ala) + 10 L-Arginyl-tRNA(Arg) + 4 L-Asparaginyl-tRNA(Asn) + 8 L-Glutaminyl-tRNA(Gln) + 7 Glycyl-tRNA(Gly) + 3 L-Histidyl-tRNA(His) + 15 L-Isoleucyl-tRNA(Ile) + 20 L-Leucyl-tRNA(Leu) + 20 L-Lysine-tRNA (Lys) + 2 L-Methionyl-tRNA (Met) + 9 L-Phenylalanyl-tRNA(Phe) + 12 L-Prolyl-tRNA(Pro) + 12 L-Seryl-tRNA(Ser) + 11 L-Threonyl-tRNA(Thr) + 19 L-Valyl-tRNA(Val) + 10 L-Aspartyl-tRNA(Asp) + 16 L-Glutamyl-tRNA(Glu) => 758 H+ + 758 Phosphate + 379 ADP + 379 GDP + 3 tRNA(Tyr) + 8 tRNA(Ala) + 10 tRNA(Arg) + 4 tRNA(Asn) + 8 tRNA(Gln) + 7 tRNA(Gly) + 3 tRNA(His) + 15 tRNA(Ile) + 20 tRNA(Leu) + 20 tRNA(Lys) + 2 tRNA(Met) + 9 tRNA(Phe) + 12 tRNA(Pro) + 12 tRNA(Ser) + 11 tRNA(Thr) + 19 tRNA(Val) + 10 tRNA(Asp) + 16 tRNA (Glu) + PAS_chr4_0211_peptide  (cytoplasm)

18045. r_PAS_chr4_0231_peptide_translation
   3070 H2O + 1535 ATP + 1535 GTP + 14 L-Tyrosyl-tRNA(Tyr) + 53 L-Alanyl-tRNA(Ala) + 38 L-Arginyl-tRNA(Arg) + 28 L-Asparaginyl-tRNA(Asn) + 6 L-Cysteinyl-tRNA(Cys) + 43 L-Glutaminyl-tRNA(Gln) + 36 Glycyl-tRNA(Gly) + 15 L-Histidyl-tRNA(His) + 46 L-Isoleucyl-tRNA(Ile) + 82 L-Leucyl-tRNA(Leu) + 83 L-Lysine-tRNA (Lys) + 15 L-Methionyl-tRNA (Met) + 29 L-Phenylalanyl-tRNA(Phe) + 28 L-Prolyl-tRNA(Pro) + 51 L-Seryl-tRNA(Ser) + 36 L-Threonyl-tRNA(Thr) + 4 L-Tryptophanyl-tRNA(Trp) + 31 L-Valyl-tRNA(Val) + 55 L-Aspartyl-tRNA(Asp) + 74 L-Glutamyl-tRNA(Glu) => 3070 H+ + 3070 Phosphate + 1535 ADP + 1535 GDP + 14 tRNA(Tyr) + 53 tRNA(Ala) + 38 tRNA(Arg) + 28 tRNA(Asn) + 6 tRNA(Cys) + 43 tRNA(Gln) + 36 tRNA(Gly) + 15 tRNA(His) + 46 tRNA(Ile) + 82 tRNA(Leu) + 83 tRNA(Lys) + 15 tRNA(Met) + 29 tRNA(Phe) + 28 tRNA(Pro) + 51 tRNA(Ser) + 36 tRNA(Thr) + 4 tRNA(Trp) + 31 tRNA(Val) + 55 tRNA(Asp) + 74 tRNA (Glu) + PAS_chr4_0231_peptide  (cytoplasm)

18046. r_PAS_chr4_0246_peptide_translation
   1134 H2O + 567 ATP + 567 GTP + 6 L-Tyrosyl-tRNA(Tyr) + 18 L-Alanyl-tRNA(Ala) + 21 L-Arginyl-tRNA(Arg) + 9 L-Asparaginyl-tRNA(Asn) + 8 L-Glutaminyl-tRNA(Gln) + 23 Glycyl-tRNA(Gly) + 9 L-Histidyl-tRNA(His) + 18 L-Isoleucyl-tRNA(Ile) + 26 L-Leucyl-tRNA(Leu) + 25 L-Lysine-tRNA (Lys) + 6 L-Methionyl-tRNA (Met) + 11 L-Phenylalanyl-tRNA(Phe) + 13 L-Prolyl-tRNA(Pro) + 9 L-Seryl-tRNA(Ser) + 13 L-Threonyl-tRNA(Thr) + L-Tryptophanyl-tRNA(Trp) + 26 L-Valyl-tRNA(Val) + 20 L-Aspartyl-tRNA(Asp) + 21 L-Glutamyl-tRNA(Glu) => 1134 H+ + 1134 Phosphate + 567 ADP + 567 GDP + 6 tRNA(Tyr) + 18 tRNA(Ala) + 21 tRNA(Arg) + 9 tRNA(Asn) + 8 tRNA(Gln) + 23 tRNA(Gly) + 9 tRNA(His) + 18 tRNA(Ile) + 26 tRNA(Leu) + 25 tRNA(Lys) + 6 tRNA(Met) + 11 tRNA(Phe) + 13 tRNA(Pro) + 9 tRNA(Ser) + 13 tRNA(Thr) + tRNA(Trp) + 26 tRNA(Val) + 20 tRNA(Asp) + 21 tRNA (Glu) + PAS_chr4_0246_peptide  (cytoplasm)

18047. r_PAS_chr4_0258_peptide_translation
   1338 H2O + 669 ATP + 669 GTP + 7 L-Tyrosyl-tRNA(Tyr) + 16 L-Alanyl-tRNA(Ala) + 9 L-Arginyl-tRNA(Arg) + 17 L-Asparaginyl-tRNA(Asn) + 2 L-Cysteinyl-tRNA(Cys) + 10 L-Glutaminyl-tRNA(Gln) + 12 Glycyl-tRNA(Gly) + 14 L-Histidyl-tRNA(His) + 25 L-Isoleucyl-tRNA(Ile) + 38 L-Leucyl-tRNA(Leu) + 39 L-Lysine-tRNA (Lys) + 7 L-Methionyl-tRNA (Met) + 12 L-Phenylalanyl-tRNA(Phe) + 15 L-Prolyl-tRNA(Pro) + 30 L-Seryl-tRNA(Ser) + 22 L-Threonyl-tRNA(Thr) + 2 L-Tryptophanyl-tRNA(Trp) + 21 L-Valyl-tRNA(Val) + 15 L-Aspartyl-tRNA(Asp) + 21 L-Glutamyl-tRNA(Glu) => 1338 H+ + 1338 Phosphate + 669 ADP + 669 GDP + 7 tRNA(Tyr) + 16 tRNA(Ala) + 9 tRNA(Arg) + 17 tRNA(Asn) + 2 tRNA(Cys) + 10 tRNA(Gln) + 12 tRNA(Gly) + 14 tRNA(His) + 25 tRNA(Ile) + 38 tRNA(Leu) + 39 tRNA(Lys) + 7 tRNA(Met) + 12 tRNA(Phe) + 15 tRNA(Pro) + 30 tRNA(Ser) + 22 tRNA(Thr) + 2 tRNA(Trp) + 21 tRNA(Val) + 15 tRNA(Asp) + 21 tRNA (Glu) + PAS_chr4_0258_peptide  (cytoplasm)